# Carbon metabolism - Streptococcus pneumoniae 70585 (serotype 5)
KEGG pathway snm01200
Organism: Streptococcus pneumoniae 70585 (serotype 5) (Prokaryotes > Bacteria > Bacilli > Streptococcus)
Derived from the reference map by orthology, which does not show that the pathway is active here.
Class: Pathway map

Carbon metabolism is the most basic aspect of life. This map presents an overall view of central carbon metabolism, where the number of carbons is shown for each compound denoted by a circle, excluding a cofactor (CoA, CoM, THF, or THMPT) that is replaced by an asterisk. The map contains carbon utilization pathways of glycolysis (map00010), pentose phosphate pathway (map00030), and citrate cycle (map00020), and six known carbon fixation pathways (map00710 and map00720) as well as some pathways of methane metabolism (map00680). The six carbon fixation pathways are: (1) reductive pentose phosphate cycle (Calvin cycle) in plants and cyanobacteria that perform oxygenic photosynthesis, (2) reductive citrate cycle in photosynthetic green sulfur bacteria and some chemolithoautotrophs, (3) 3-hydroxypropionate bi-cycle in photosynthetic green nonsulfur bacteria, two variants of 4-hydroxybutyrate pathways in Crenarchaeota called (4) hydroxypropionate-hydroxybutyrate cycle and (5) dicarboxylate-hydroxybutyrate cycle, and (6) reductive acetyl-CoA pathway in methanogenic bacteria.

[Glycolysis (Embden-Meyerhof pathway), glucose => pyruvate (module M00001, complete in this genome)]
(1) alpha-D-Glucose => alpha-D-Glucose 6-phosphate. ATP + alpha-D-Glucose <=> ADP + alpha-D-Glucose 6-phosphate (R01786, EC 2.7.1.2). Catalysed by glucokinase: SP70585_0727.
(2) alpha-D-Glucose 6-phosphate <=> D-Fructose 6-phosphate (R13199, EC 5.3.1.9). Catalysed by glucose-6-phosphate isomerase: pgi (SP70585_2177).
(3) D-Fructose 6-phosphate => D-Fructose 1,6-bisphosphate. ATP + D-Fructose 6-phosphate <=> ADP + D-Fructose 1,6-bisphosphate (R00756, EC 2.7.1.11). Catalysed by 6-phosphofructokinase 1: pfkA (SP70585_0935).
(4) D-Fructose 1,6-bisphosphate <=> Glycerone phosphate + D-Glyceraldehyde 3-phosphate (R01068, EC 4.1.2.13). Catalysed by fructose-bisphosphate aldolase, class II: fba (SP70585_0667).
(5) Glycerone phosphate <=> D-Glyceraldehyde 3-phosphate. D-Glyceraldehyde 3-phosphate <=> Glycerone phosphate (R01015, EC 5.3.1.1). Catalysed by triosephosphate isomerase (TIM): tpiA (SP70585_1615).
(6) D-Glyceraldehyde 3-phosphate <=> 3-Phospho-D-glyceroyl phosphate. D-Glyceraldehyde 3-phosphate + Orthophosphate + NAD+ <=> 3-Phospho-D-glyceroyl phosphate + NADH + H+ (R01061, EC 1.2.1.12). Catalysed by glyceraldehyde 3-phosphate dehydrogenase (phosphorylating): gap (SP70585_2099).
(7) 3-Phospho-D-glyceroyl phosphate <=> 3-Phospho-D-glycerate. ATP + 3-Phospho-D-glycerate <=> ADP + 3-Phospho-D-glyceroyl phosphate (R01512, EC 2.7.2.3). Catalysed by phosphoglycerate kinase: pgk (SP70585_0559).
(8) 3-Phospho-D-glycerate <=> 2-Phospho-D-glycerate. 2-Phospho-D-glycerate <=> 3-Phospho-D-glycerate (R01518, EC 5.4.2.11). Catalysed by 2,3-bisphosphoglycerate-dependent phosphoglycerate mutase: SP70585_1696.
(9) 2-Phospho-D-glycerate <=> Phosphoenolpyruvate. 2-Phospho-D-glycerate <=> Phosphoenolpyruvate + H2O (R00658, EC 4.2.1.11). Catalysed by enolase 1/2/3: eno (SP70585_1199).
(10) Phosphoenolpyruvate => Pyruvate. ATP + Pyruvate <=> ADP + Phosphoenolpyruvate (R00200, EC 2.7.1.40). Catalysed by pyruvate kinase: pyk (SP70585_0936).

[Pentose phosphate pathway, oxidative phase, glucose-6P => ribulose-5P (module M00006, complete in this genome)]
(1) beta-D-Glucose 6-phosphate => D-Glucono-1,5-lactone 6-phosphate. beta-D-Glucose 6-phosphate + NADP+ <=> D-Glucono-1,5-lactone 6-phosphate + NADPH + H+ (R02736, EC 1.1.1.363, 1.1.1.49). Catalysed by glucose-6-phosphate 1-dehydrogenase: zwf (SP70585_1305). Alternatively: beta-D-Glucose 6-phosphate + NAD+ <=> D-Glucono-1,5-lactone 6-phosphate + NADH + H+ (R10907, EC 1.1.1.363). Catalysed by glucose-6-phosphate 1-dehydrogenase: zwf.
(2) D-Glucono-1,5-lactone 6-phosphate => 6-Phospho-D-gluconate. D-Glucono-1,5-lactone 6-phosphate + H2O <=> 6-Phospho-D-gluconate (R02035, EC 3.1.1.31). Catalysed by 6-phosphogluconolactonase: SP70585_1543.
(3) 6-Phospho-D-gluconate => D-Ribulose 5-phosphate. 6-Phospho-D-gluconate + NADP+ <=> D-Ribulose 5-phosphate + CO2 + NADPH + H+ (R01528, EC 1.1.1.44). Catalysed by 6-phosphogluconate dehydrogenase: gnd (SP70585_0446). Alternatively: 6-Phospho-D-gluconate + NAD+ <=> D-Ribulose 5-phosphate + CO2 + NADH + H+ (R10221, EC 1.1.1.343). Catalysed by 6-phosphogluconate dehydrogenase: gnd.

[Cysteine biosynthesis, serine => cysteine (module M00021, complete in this genome)]
(1) L-Serine => O-Acetyl-L-serine. L-Serine + Acetyl-CoA <=> O-Acetyl-L-serine + CoA (R00586, EC 2.3.1.30). Catalysed by serine O-acetyltransferase: cysE (SP70585_0653).
(2) O-Acetyl-L-serine + Hydrogen sulfide => L-Cysteine. O-Acetyl-L-serine + Hydrogen sulfide <=> L-Cysteine + Acetate (R00897, EC 2.5.1.47). Catalysed by cysteine synthase: cysK (SP70585_2337).

[Phosphate acetyltransferase-acetate kinase pathway, acetyl-CoA => acetate (module M00579, complete in this genome)]
(1) Acetyl-CoA <=> Acetyl phosphate. Acetyl-CoA + Orthophosphate <=> CoA + Acetyl phosphate (R00230, EC 2.3.1.8). Catalysed by phosphate acetyltransferase: pta (SP70585_1173).
(2) Acetyl phosphate <=> Acetate. ATP + Acetate <=> ADP + Acetyl phosphate (R00315, EC 2.7.2.1). Catalysed by acetate kinase: ackA (SP70585_2130).

[Pentose phosphate pathway (Pentose phosphate cycle) (module M00004, partly present)]
(1) beta-D-Glucose 6-phosphate => D-Glucono-1,5-lactone 6-phosphate. Reaction R02736 (zwf), as in step 1 of module M00006. Alternatively: Reaction R10907 (zwf), as in step 1 of module M00006.
(2) D-Glucono-1,5-lactone 6-phosphate => 6-Phospho-D-gluconate. Reaction R02035 (SP70585_1543), as in step 2 of module M00006.
(3) 6-Phospho-D-gluconate => D-Ribulose 5-phosphate. Reaction R01528 (gnd), as in step 3 of module M00006. Alternatively: Reaction R10221 (gnd), as in step 3 of module M00006.
(4) D-Ribulose 5-phosphate <=> D-Xylulose 5-phosphate (R01529, EC 5.1.3.1). Catalysed by ribulose-phosphate 3-epimerase: rpe (SP70585_2054).
(5) From the product of step 3: D-Ribulose 5-phosphate <=> D-Ribose 5-phosphate. D-Ribose 5-phosphate <=> D-Ribulose 5-phosphate (R01056, EC 5.3.1.6). Catalysed by ribose 5-phosphate isomerase A: rpiA (SP70585_0864).
(6) D-Ribose 5-phosphate + D-Xylulose 5-phosphate <=> Sedoheptulose 7-phosphate + D-Glyceraldehyde 3-phosphate. Sedoheptulose 7-phosphate + D-Glyceraldehyde 3-phosphate <=> D-Ribose 5-phosphate + D-Xylulose 5-phosphate (R01641, EC 2.2.1.1). Catalysed by transketolase: tkt1 (SP70585_1657), tkt2 (SP70585_2116), SP70585_2253, SP70585_2254.
(7) Sedoheptulose 7-phosphate + D-Glyceraldehyde 3-phosphate <=> D-Erythrose 4-phosphate + D-Fructose 6-phosphate. Reaction R08575. No gene is listed for this step.
(8) D-Erythrose 4-phosphate + D-Xylulose 5-phosphate <=> D-Fructose 6-phosphate + D-Glyceraldehyde 3-phosphate. D-Fructose 6-phosphate + D-Glyceraldehyde 3-phosphate <=> D-Erythrose 4-phosphate + D-Xylulose 5-phosphate (R01067, EC 2.2.1.1). Catalysed by transketolase: tkt1, tkt2, SP70585_2253, SP70585_2254.
(9) D-Fructose 6-phosphate <=> alpha-D-Glucose 6-phosphate. Reaction R13199 (pgi), as in step 2 of module M00001.
(10) alpha-D-Glucose 6-phosphate <=> beta-D-Glucose 6-phosphate (R02739, EC 5.3.1.9). Catalysed by glucose-6-phosphate isomerase: pgi.

[Semi-phosphorylative Entner-Doudoroff pathway, gluconate => glycerate-3P (module M00308, partly present)]
(1) D-Gluconic acid => 2-Dehydro-3-deoxy-D-gluconate. Reaction R01538. No gene is listed for this step.
(2) 2-Dehydro-3-deoxy-D-gluconate => 2-Dehydro-3-deoxy-6-phospho-D-gluconate. ATP + 2-Dehydro-3-deoxy-D-gluconate <=> ADP + 2-Dehydro-3-deoxy-6-phospho-D-gluconate (R01541, EC 2.7.1.45). Catalysed by 2-dehydro-3-deoxygluconokinase: SP70585_0382, SP70585_2242.
(3) 2-Dehydro-3-deoxy-6-phospho-D-gluconate <=> D-Glyceraldehyde 3-phosphate + Pyruvate (R05605, EC 4.1.2.14). Catalysed by 2-dehydro-3-deoxyphosphogluconate aldolase / (4S)-4-hydroxy-2-oxoglutarate aldolase: SP70585_0381, SP70585_2239.
(4) D-Glyceraldehyde 3-phosphate <=> 3-Phospho-D-glyceroyl phosphate. Reaction R01061 (gap), as in step 6 of module M00001.
(5) 3-Phospho-D-glyceroyl phosphate <=> 3-Phospho-D-glycerate. Reaction R01512 (pgk), as in step 7 of module M00001.

[Further reactions]
Acetyl-CoA => Malonyl-CoA. ATP + Acetyl-CoA + HCO3- <=> ADP + Orthophosphate + Malonyl-CoA (R00742, EC 6.4.1.2). Catalysed by acetyl-CoA carboxylase, biotin carboxylase subunit: accC (SP70585_0496); acetyl-CoA carboxylase carboxyl transferase subunit alpha: accA (SP70585_0498); acetyl-CoA carboxylase carboxyl transferase subunit beta: accD (SP70585_0497); acetyl-CoA carboxylase biotin carboxyl carrier protein: accB (SP70585_0494).
Phosphoenolpyruvate => Oxaloacetate. Orthophosphate + Oxaloacetate <=> H2O + Phosphoenolpyruvate + CO2 (R00345, EC 4.1.1.31). Catalysed by phosphoenolpyruvate carboxylase: ppc (SP70585_1142).
D-Erythrose 4-phosphate + Glycerone phosphate => Sedoheptulose 1,7-bisphosphate. Sedoheptulose 1,7-bisphosphate <=> Glycerone phosphate + D-Erythrose 4-phosphate (R01829, EC 4.1.2.13). Catalysed by fructose-bisphosphate aldolase, class II: fba.
Glycine => L-Serine. 5,10-Methylenetetrahydrofolate + Glycine + H2O <=> Tetrahydrofolate + L-Serine (R00945, EC 2.1.2.1). Catalysed by glycine hydroxymethyltransferase: glyA (SP70585_1063).
Glycine => Ammonia. Glycine + Tetrahydrofolate + NAD+ <=> 5,10-Methylenetetrahydrofolate + Ammonia + CO2 + NADH + H+ (R01221, EC 1.4.1.27). Catalysed by dihydrolipoyl dehydrogenase: lpdA (SP70585_1213).
Formate + Tetrahydrofolate => 10-Formyltetrahydrofolate. Tetrahydrofolate + Formate + ATP <=> ADP + Orthophosphate + 10-Formyltetrahydrofolate (R00943, EC 6.3.4.3). Catalysed by formate--tetrahydrofolate ligase: fhs (SP70585_1275).
10-Formyltetrahydrofolate => 5,10-Methenyltetrahydrofolate. 5,10-Methenyltetrahydrofolate + H2O <=> 10-Formyltetrahydrofolate + H+ (R01655, EC 3.5.4.9). Catalysed by methylenetetrahydrofolate dehydrogenase (NADP+) / methenyltetrahydrofolate cyclohydrolase: SP70585_0862.
5,10-Methenyltetrahydrofolate => 5,10-Methylenetetrahydrofolate. 5,10-Methylenetetrahydrofolate + NADP+ <=> 5,10-Methenyltetrahydrofolate + NADPH (R01220, EC 1.5.1.5). Catalysed by methylenetetrahydrofolate dehydrogenase (NADP+) / methenyltetrahydrofolate cyclohydrolase: SP70585_0862.
5,10-Methylenetetrahydrofolate => 5-Methyltetrahydrofolate. 5-Methyltetrahydrofolate + NAD+ <=> 5,10-Methylenetetrahydrofolate + NADH + H+ (R07168, EC 1.5.1.54). Catalysed by methylenetetrahydrofolate reductase (NADH): metF (SP70585_0651).
Dihydrolipoylprotein => Lipoylprotein. Dihydrolipoylprotein + NAD+ <=> Lipoylprotein + NADH + H+ (R03815, EC 1.8.1.4). Catalysed by dihydrolipoyl dehydrogenase: lpdA.
D-Ribose 5-phosphate <=> 5-Phospho-alpha-D-ribose 1-diphosphate. ATP + D-Ribose 5-phosphate <=> AMP + 5-Phospho-alpha-D-ribose 1-diphosphate (R01049, EC 2.7.6.1). Catalysed by ribose-phosphate pyrophosphokinase: SP70585_0087, SP70585_1168.
Pyruvate => Acetyl-CoA. Pyruvate + CoA + NAD+ <=> Acetyl-CoA + CO2 + NADH + H+ (R00209, EC 1.2.1.104). Catalysed by pyruvate dehydrogenase E1 component subunit alpha: SP70585_1216; pyruvate dehydrogenase E1 component subunit beta: SP70585_1215; dihydrolipoyl dehydrogenase: lpdA; pyruvate dehydrogenase E2 component (dihydrolipoyllysine-residue acetyltransferase): SP70585_1214.
D-Glyceraldehyde 3-phosphate => 3-Phospho-D-glycerate. D-Glyceraldehyde 3-phosphate + NADP+ + H2O <=> 3-Phospho-D-glycerate + NADPH + H+ (R01058, EC 1.2.1.9). Catalysed by glyceraldehyde-3-phosphate dehydrogenase (NADP+): SP70585_1190.
2-Oxoglutarate => Succinyl-CoA. 2-Oxoglutarate + CoA + NAD+ <=> Succinyl-CoA + CO2 + NADH + H+ (R08549, EC 1.2.1.105). Catalysed by dihydrolipoyl dehydrogenase: lpdA.
alpha-D-Glucose 6-phosphate <=> beta-D-Fructose 6-phosphate (R02740, EC 5.3.1.9). Catalysed by glucose-6-phosphate isomerase: pgi.
L-Serine => Ammonia + Pyruvate. L-Serine <=> Pyruvate + Ammonia (R00220, EC 4.3.1.17, 4.3.1.19). Catalysed by L-serine dehydratase: sdaAA (SP70585_0168), sdaAB (SP70585_0169); threonine dehydratase: ilvA (SP70585_0519).
Ammonia => Carbamoyl phosphate. ATP + Ammonia + HCO3- <=> ADP + Carbamoyl phosphate + H2O (R00150, EC 2.7.2.2). Catalysed by carbamate kinase: arcC (SP70585_2277).

[Modules complete in this genome]
Cysteine biosynthesis, serine => cysteine (M00021)
Glycolysis, core module involving three-carbon compounds (M00002)
PRPP biosynthesis, ribose-5P => PRPP (M00005)
Pentose phosphate pathway, oxidative phase, glucose-6P => ribulose-5P (M00006)
Glycolysis (Embden-Meyerhof pathway), glucose => pyruvate (M00001)
Phosphate acetyltransferase-acetate kinase pathway, acetyl-CoA => acetate (M00579)
Pyruvate oxidation, pyruvate => acetyl-CoA (M00307)
